R_gnavus (DriesClose/Validation-PaRMMoSaHN): glycolysis IV (plant cytosol)
Organism: an organism or community that the file does not name
36 reactions and 14 genes.

1. 2-phospho-D-glycerate hydro-lyase (phosphoenolpyruvate-forming), EC 4.2.1.11
   2-Phospho-D-glycerate ⇌ H2O + Phosphoenolpyruvate  (cytosol)
   Genes: BPNJPA_06610 or BPNJPA_13120
   KEGG R00658; MetaNetX MNXR97932

2. ATP:pyruvate 2-O-phosphotransferase, EC 2.7.1.40
   H+ + ADP + Phosphoenolpyruvate → Pyruvate + ATP  (cytosol)
   Genes: BPNJPA_08920
   KEGG R00200; MetaNetX MNXR103371

3. GTP:pyruvate 2-O-phosphotransferase, EC 2.7.1.40
   H+ + Phosphoenolpyruvate + GDP → Pyruvate + GTP  (cytosol)
   Genes: BPNJPA_08920
   KEGG R00430; MetaNetX MNXR100460

4. CTP:pyruvate 2-O-phosphotransferase, EC 2.7.1.40
   H+ + Phosphoenolpyruvate + CDP → Pyruvate + CTP  (cytosol)
   Genes: BPNJPA_08920
   KEGG R00572; MetaNetX MNXR103373

5. CTP:D-fructose-6-phosphate 1-phosphotransferase, EC 2.7.1.11
   CTP + D-fructose-6-phosphate → H+ + CDP + D-fructose-1,6-bisphosphate  (cytosol)
   Genes: BPNJPA_02180 or BPNJPA_02910
   KEGG R00767; MetaNetX MNXR106674

6. D-fructose-1,6-bisphosphate D-glyceraldehyde-3-phosphate-lyase (glycerone-phosphate-forming), EC 4.1.2.13, 4.1.2.7
   D-fructose-1,6-bisphosphate ⇌ Glycerone-phosphate + Glyceraldehyde3-phosphate  (cytosol)
   Genes: BPNJPA_01230 or BPNJPA_12325
   KEGG R01068; MetaNetX MNXR99459

7. D-glyceraldehyde-3-phosphate aldose-ketose-isomerase, EC 5.3.1.1
   Glyceraldehyde3-phosphate ⇌ Glycerone-phosphate  (cytosol)
   Genes: BPNJPA_06125
   KEGG R01015; MetaNetX MNXR104918

8. Sedoheptulose 1,7-bisphosphate D-glyceraldehyde-3-phosphate-lyase, EC 4.1.2.13, 4.1.2.7
   Sedoheptulose 1,7-bisphosphate ⇌ Glycerone-phosphate + D-Erythrose4-phosphate  (cytosol)
   Genes: BPNJPA_01230 or BPNJPA_12325
   KEGG R01829; MetaNetX MNXR99461

9. D-Fructose 1-phosphate D-glyceraldehyde-3-phosphate-lyase, EC 4.1.2.13, 4.1.2.7
   D-fructose-1-phosphate ⇌ Glycerone-phosphate + D-Glyceraldehyde  (cytosol)
   Genes: BPNJPA_01230 or BPNJPA_12325
   KEGG R02568; MetaNetX MNXR99460

10. beta-D-fructose-1,6-bisphosphate D-glyceraldehyde-3-phosphate-lyase (glycerone-phosphate-forming), EC 4.1.2.13, 4.1.2.7
   1,6-di-O-phosphonato-beta-D-fructofuranose ⇌ Glycerone-phosphate + Glyceraldehyde3-phosphate  (cytosol)
   Genes: BPNJPA_01230 or BPNJPA_12325

11. D-Glyceraldehyde-3-phosphate:NAD+ oxidoreductase(phosphorylating), EC 1.2.1.12
   Phosphate + NAD + Glyceraldehyde3-phosphate ⇌ H+ + NADH + 1,3-Bisphospho-D-glycerate  (cytosol)
   Genes: BPNJPA_06115
   KEGG R01061; MetaNetX MNXR100040

12. ATP:3-phospho-D-glycerate 1-phosphotransferase, EC 2.7.2.3
   3-Phosphoglycerate + ATP ⇌ ADP + 1,3-Bisphospho-D-glycerate  (cytosol)
   Genes: BPNJPA_06120
   KEGG R01512; MetaNetX MNXR102538

13. CTP:Sedoheptulose 7-phosphate 1-phosphotransferase, EC 2.7.1.11
   CTP + Sedoheptulose7-phosphate → H+ + CDP + Sedoheptulose 1,7-bisphosphate  (cytosol)
   Genes: BPNJPA_02180 or BPNJPA_02910

14. CTP:D-Tagatose 6-phosphate 1-phosphotransferase, EC 2.7.1.11
   CTP + D-Tagatose 6-phosphate → H+ + CDP + D-Tagatose 1,6-biphosphate  (cytosol)
   Genes: BPNJPA_02180 or BPNJPA_02910
   KEGG R03237; MetaNetX MNXR108039

15. CTP:D-fructose-6-phosphate 1-phosphotransferase, EC 2.7.1.11
   CTP + 6-O-phosphonato-beta-D-fructofuranose → H+ + CDP + 1,6-di-O-phosphonato-beta-D-fructofuranose  (cytosol)
   Genes: BPNJPA_02180 or BPNJPA_02910

16. UTP:pyruvate 2-O-phosphotransferase, EC 2.7.1.40
   H+ + UDP + Phosphoenolpyruvate → Pyruvate + UTP  (cytosol)
   Genes: BPNJPA_08920
   KEGG R00659; MetaNetX MNXR103372

17. UTP:D-fructose-6-phosphate 1-phosphotransferase, EC 2.7.1.11
   UTP + D-fructose-6-phosphate → H+ + UDP + D-fructose-1,6-bisphosphate  (cytosol)
   Genes: BPNJPA_02180 or BPNJPA_02910
   KEGG R00769; MetaNetX MNXR106676

18. UTP:Sedoheptulose 7-phosphate 1-phosphotransferase, EC 2.7.1.11
   UTP + Sedoheptulose7-phosphate → H+ + UDP + Sedoheptulose 1,7-bisphosphate  (cytosol)
   Genes: BPNJPA_02180 or BPNJPA_02910

19. UTP:D-Tagatose 6-phosphate 1-phosphotransferase, EC 2.7.1.11
   UTP + D-Tagatose 6-phosphate → H+ + UDP + D-Tagatose 1,6-biphosphate  (cytosol)
   Genes: BPNJPA_02180 or BPNJPA_02910
   KEGG R03238; MetaNetX MNXR108040

20. UTP:D-fructose-6-phosphate 1-phosphotransferase, EC 2.7.1.11
   UTP + 6-O-phosphonato-beta-D-fructofuranose → H+ + UDP + 1,6-di-O-phosphonato-beta-D-fructofuranose  (cytosol)
   Genes: BPNJPA_02180 or BPNJPA_02910

21. ITP:pyruvate 2-O-phosphotransferase, EC 2.7.1.40
   H+ + Phosphoenolpyruvate + IDP → Pyruvate + ITP  (cytosol)
   Genes: BPNJPA_08920
   KEGG R00724; MetaNetX MNXR103374

22. ITP:D-fructose-6-phosphate 1-phosphotransferase, EC 2.7.1.11
   ITP + D-fructose-6-phosphate → H+ + IDP + D-fructose-1,6-bisphosphate  (cytosol)
   Genes: BPNJPA_02180 or BPNJPA_02910
   KEGG R00770; MetaNetX MNXR106677

23. ITP:Sedoheptulose 7-phosphate 1-phosphotransferase, EC 2.7.1.11
   ITP + Sedoheptulose7-phosphate → H+ + IDP + Sedoheptulose 1,7-bisphosphate  (cytosol)
   Genes: BPNJPA_02180 or BPNJPA_02910

24. ITP:D-Tagatose 6-phosphate 1-phosphotransferase, EC 2.7.1.11
   ITP + D-Tagatose 6-phosphate → H+ + IDP + D-Tagatose 1,6-biphosphate  (cytosol)
   Genes: BPNJPA_02180 or BPNJPA_02910
   KEGG R03239; MetaNetX MNXR108041

25. ITP:D-fructose-6-phosphate 1-phosphotransferase, EC 2.7.1.11
   ITP + 6-O-phosphonato-beta-D-fructofuranose → H+ + IDP + 1,6-di-O-phosphonato-beta-D-fructofuranose  (cytosol)
   Genes: BPNJPA_02180 or BPNJPA_02910

26. dATP:pyruvate 2-O-phosphotransferase, EC 2.7.1.40
   H+ + Phosphoenolpyruvate + dADP → Pyruvate + dATP  (cytosol)
   Genes: BPNJPA_08920
   KEGG R01138; MetaNetX MNXR97145

27. dGTP:pyruvate 2-O-phosphotransferase, EC 2.7.1.40
   H+ + Phosphoenolpyruvate + dGDP → Pyruvate + dGTP  (cytosol)
   Genes: BPNJPA_08920
   KEGG R01858; MetaNetX MNXR95613

28. NTP:pyruvate O2-phosphotransferase, EC 2.7.1.40
   H+ + Phosphoenolpyruvate + NDP → Pyruvate + NTP  (cytosol)
   Genes: BPNJPA_08920
   KEGG R02320; MetaNetX MNXR107441

29. ATP:D-fructose-6-phosphate 1-phosphotransferase, EC 2.7.1.11
   ATP + D-fructose-6-phosphate → H+ + ADP + D-fructose-1,6-bisphosphate  (cytosol)
   Genes: BPNJPA_02180 or BPNJPA_02910
   KEGG R00756; MetaNetX MNXR106666

30. diphosphate:D-fructose-6-phosphate 1-phosphotransferase, EC 2.7.1.90
   PPi + D-fructose-6-phosphate → Phosphate + H+ + D-fructose-1,6-bisphosphate  (cytosol)
   Genes: BPNJPA_13840
   KEGG R00764; MetaNetX MNXR106672

31. 2-Phospho-D-glycerate 2,3-phosphomutase, EC 5.4.2.12
   2-Phospho-D-glycerate ⇌ 3-Phosphoglycerate  (cytosol)
   Genes: BPNJPA_06155
   KEGG R01518; MetaNetX MNXR102547

32. ATP:Sedoheptulose 7-phosphate 1-phosphotransferase, EC 2.7.1.11
   ATP + Sedoheptulose7-phosphate → H+ + ADP + Sedoheptulose 1,7-bisphosphate  (cytosol)
   Genes: BPNJPA_02180 or BPNJPA_02910
   KEGG R01843; MetaNetX MNXR102510

33. ATP:D-tagatose-6-phosphate 1-phosphotransferase, EC 2.7.1.11
   ATP + D-Tagatose 6-phosphate → H+ + ADP + D-Tagatose 1,6-biphosphate  (cytosol)
   Genes: BPNJPA_02180 or BPNJPA_02910 or BPNJPA_05900 or BPNJPA_12305
   KEGG R03236; MetaNetX MNXR102509

34. 3-Phospho-D-erythronate hydro-lyase, EC 4.2.1.11
   3-Phospho-D-erythronate ⇌ H2O + Phosphoenol-4-deoxy-3-tetrulosonate  (cytosol)
   Genes: BPNJPA_06610 or BPNJPA_13120
   KEGG R04206; MetaNetX MNXR108733

35. diphosphate:beta-D-fructose-6-phosphate 1-phosphotransferase, EC 2.7.1.90
   PPi + 6-O-phosphonato-beta-D-fructofuranose → Phosphate + H+ + 1,6-di-O-phosphonato-beta-D-fructofuranose  (cytosol)
   Genes: BPNJPA_13840

36. ATP:D-fructose-6-phosphate 1-phosphotransferase, EC 2.7.1.11
   ATP + 6-O-phosphonato-beta-D-fructofuranose → H+ + ADP + 1,6-di-O-phosphonato-beta-D-fructofuranose  (cytosol)
   Genes: BPNJPA_02180 or BPNJPA_02910

Genes: BPNJPA_08920, BPNJPA_06610, BPNJPA_13120, BPNJPA_02180, BPNJPA_02910, BPNJPA_13840, BPNJPA_06125, BPNJPA_06115, BPNJPA_01230, BPNJPA_12325, BPNJPA_06120, BPNJPA_06155, BPNJPA_05900, BPNJPA_12305